One subsystem of temp_beforeGIMME (diCenzo-Lab/011_2023_Soybean_FBA), a genome-scale metabolic model of an organism or community that the file does not name: 3 reactions and 4 genes.
The model file names no subsystems; reactions are grouped by the subsystem or pathway that their identifiers have in BiGG, VMH, KEGG or MetaCyc, so a group may be only a fragment of its pathway.

1. Bacteroid_ASPKi
   Bacteroid_asp__L + Bacteroid_atp -> Bacteroid_4pasp + Bacteroid_adp  (cytosol)
   Genes: Bacteroid_blr0216

2. Bacteroid_HSDy
   Bacteroid_hom__L + Bacteroid_nadp -> Bacteroid_aspsa + Bacteroid_h + Bacteroid_nadph  (cytosol)
   Genes: Bacteroid_blr4362

3. Bacteroid_ASADi
   Bacteroid_aspsa + Bacteroid_nadp + Bacteroid_pi -> Bacteroid_4pasp + Bacteroid_h + Bacteroid_nadph  (cytosol)
   Genes: Bacteroid_bll0501 or Bacteroid_blr4687

Genes: Bacteroid_bll0501, Bacteroid_blr4687, Bacteroid_blr0216, Bacteroid_blr4362

Subsystem: bja00270 bja00300